Butanoate metabolism in an organism or community that the file does not name
Subsystem of iCTH669 (jonathanrsr/ChE-411-Project), a genome-scale metabolic model of an organism or community that the file does not name. It holds 4 reactions and 7 genes.
The model file names no subsystems; reactions are grouped by the subsystem or pathway that their identifiers have in BiGG, VMH, KEGG or MetaCyc, so a group may be only a fragment of its pathway.

1. Butanal:NAD+ oxidoreductase (CoA-acylating) (BTCOARx), EC 1.2.1.10, 1.2.1.57
   Butyryl CoA c + H plus c + NADH_c -> Butanal_c + CoA_c + NAD_c  (cytosol)
   Genes: GenBank_iron__containing_alcohol_dehydrogenase_Clo1313_1798

2. (R,R)-Butane-2,3-diol:NAD+ oxidoreductase (BTDD_RR), EC 1.1.1.4
   R-Acetoin + H plus c + NADH_c -> BDOH_c + NAD_c  (cytosol)
   Genes: GenBank_iron__containing_alcohol_dehydrogenase_Clo1313_2130 or GenBank_nucleotide_sugar_dehydrogenase_Clo1313_3003

3. 2-hydroxyglutaryl-CoA dehydratase (HDCDH), EC 4.2.1.-
   Glutaconyl 1 CoA c + H2O_c + H plus c <-> 2 Hydroxyglutaryl CoA c  (cytosol)
   Genes: GenBank_polysaccharide_biosynthesis_protein_CapD_Clo1313_2997 or GenBank_polysaccharide_biosynthesis_protein_CapD_Clo1313_0239 or GenBank_polysaccharide_biosynthesis_protein_CapD_Clo1313_2905 or GenBank_2__hydroxyglutaryl__CoA_dehydratase_D__component_Clo1313_0654

4. meso-2,3-butanediol:NAD+ oxidoreductase (BTDD_M), EC 1.1.1.5
   R-Acetoin + H plus c + NADH_c -> S S 2 3 Butanediol c + NAD_c  (cytosol)
   Genes: GenBank_iron__containing_alcohol_dehydrogenase_Clo1313_2130 or GenBank_nucleotide_sugar_dehydrogenase_Clo1313_3003

Genes: GenBank_iron__containing_alcohol_dehydrogenase_Clo1313_1798, GenBank_iron__containing_alcohol_dehydrogenase_Clo1313_2130, GenBank_nucleotide_sugar_dehydrogenase_Clo1313_3003, GenBank_polysaccharide_biosynthesis_protein_CapD_Clo1313_2997, GenBank_polysaccharide_biosynthesis_protein_CapD_Clo1313_0239, GenBank_polysaccharide_biosynthesis_protein_CapD_Clo1313_2905, GenBank_2__hydroxyglutaryl__CoA_dehydratase_D__component_Clo1313_0654